One subsystem of AGORA2 Vibrio fluvialis I21563, a genome-scale metabolic model of Vibrio fluvialis I21563, version 2.01: 14 reactions and 18 genes.

1. arabinose-5-phosphate isomerase, EC 5.3.1.13
   D-ribulose 5-phosphate(2-) ⇌ D-Arabinose 5-phosphate  (cytosol)
   Genes: g.210315.CDS.438

2. D-arabitol dehydrogenase, EC 1.1.1.11
   D-Arabitol + NAD+ ⇌ H+ + NADH + D-xylulose  (cytosol)
   Genes: ((g.210315.CDS.2314)) or ((g.210315.CDS.2314))

3. xylose isomerase, EC 5.3.1.5
   aldehydo-D-xylose ⇌ D-xylulose  (cytosol)
   Genes: g.210315.CDS.4047

4. altronate hydrolase, EC 4.2.1.7
   D-Altronate → 2-Dehydro-3-deoxy-D-gluconate + H2O  (cytosol)
   Genes: g.210315.CDS.3867

5. 2-dehydro-3-deoxygluconokinase, EC 2.7.1.178, 2.7.1.45
   2-Dehydro-3-deoxy-D-gluconate + ATP → 2-Dehydro-3-deoxy-D-gluconate 6-phosphate + ADP + H+  (cytosol)
   Genes: g.210315.CDS.752 or g.210315.CDS.1512 or g.210315.CDS.2022

6. L-arabinose isomerase, EC 5.3.1.4
   L-arabinose ⇌ L-Ribulose  (cytosol)
   Genes: ((g.210315.CDS.3784)) or ((g.210315.CDS.3012 or g.210315.CDS.3447))

7. D ribose aldose ketose isomerase
   D-ribose ⇌ D-ribulose  (cytosol)
   Genes: g.210315.CDS.2352

8. glucuronate isomerase (D-glucuronate), EC 5.3.1.12
   D-glucuronate ⇌ D-Fructuronate  (cytosol)
   Genes: g.210315.CDS.3310 or g.210315.CDS.2294

9. Mannonate oxidoreductase, EC 1.1.1.57
   D-Mannonate + NAD+ ⇌ D-Fructuronate + H+ + NADH  (cytosol)
   Genes: g.210315.CDS.2825

10. glucuronate isomerase (D-galacturonate), EC 5.3.1.12
   D-Galacturonate ⇌ D-Tagaturonate  (cytosol)
   Genes: g.210315.CDS.3310 or g.210315.CDS.2294

11. tagaturonate reductase, EC 1.1.1.58
   D-Altronate + NAD+ ⇌ H+ + NADH + D-Tagaturonate  (cytosol)
   Genes: g.210315.CDS.3221

12. D-mannonate hydrolyase, EC 4.2.1.8
   D-Mannonate → 2-Dehydro-3-deoxy-D-gluconate + H2O  (cytosol)
   Genes: g.210315.CDS.2704

13. L-ribulose-5-phosphate 3-epimerase, EC 5.1.3.22, 5.-.-.-
   L-Ribulose 5-phosphate ⇌ L-Xylulose 5-phosphate  (cytosol)
   Genes: g.210315.CDS.1046

14. L-ribulose-phosphate 4-epimerase, EC 5.1.3.4
   L-Ribulose 5-phosphate ⇌ D-xylulose 5-phosphate(2-)  (cytosol)
   Genes: g.210315.CDS.3801

Subsystem: Pentose and glucuronate interconversions